A KEGG organism pathway
Organism: Clostridium sp. SY8519 (Prokaryotes > Bacteria > Clostridia > Clostridium)
Derived from the reference map by orthology, which does not show that the pathway is active here.

Reactions
  L-Tyrosine <=> 3-(4-Hydroxyphenyl)pyruvate. L-Tyrosine + 2-Oxoglutarate <=> 3-(4-Hydroxyphenyl)pyruvate + L-Glutamate (R00734, EC 2.6.1.1, 2.6.1.9). Catalysed by aspartate aminotransferase: AvtA (CXIVA_19770); histidinol-phosphate aminotransferase: CXIVA_16580; aspartate aminotransferase: CXIVA_08910.
  Prephenate => 3-(4-Hydroxyphenyl)pyruvate. Prephenate + NAD+ <=> 3-(4-Hydroxyphenyl)pyruvate + CO2 + NADH + H+ (R01728, EC 1.3.1.12). Catalysed by prephenate dehydrogenase: TyrA (CXIVA_23800).

Compounds on the reference map, across all species
L-Tyrosine; L-Proline; Prephenate; 3-(4-Hydroxyphenyl)pyruvate; Coumermycin A1; Novobiocin; Clorobiocin; 3-Dimethylallyl-4-hydroxyphenylpyruvate; 3-Dimethylallyl-4-hydroxymandelic acid; 3-Dimethylallyl-4-hydroxybenzoate; 3-Dimethylallyl-4-hydroxybenzaldehyde; 3-Dimethylallyl-beta-hydroxy-L-tyrosyl-[pcp]; L-Tyrosyl-[pcp]; beta-Hydroxy-L-tyrosyl-[pcp]; beta-Keto-L-tyrosyl-[pcp]; 2-Hydroxy-beta-keto-L-tyrosyl-[pcp]; 3-Amino-4,7-dihydroxycoumarin; 3-Amino-4,7-dihydroxy-8-chlorocoumarin; L-Prolyl-[pcp]; Chlorobiocic acid; Novclobiocin 105; Novclobiocin 104; Novobiocic acid; Demethyldecarbamoylnovobiocin; Decarbamoylnovobiocin; 3-Methylpyrrole-2,4-dicarboxylic acid; Coumermic acid; Coumermycin D; dTDP-5-dimethyl-L-lyxose; Pyrrole-2-carbonyl-[pcp]; 8-Demethylnovobiocic acid; 5-[[(4,7-Dihydroxy-2-oxo-2H-1-benzopyran-3-yl)amino]carbonyl]-4-methyl-1H-pyrrole-3-carboxylate

Name of this pathway: Novobiocin biosynthesis - Clostridium sp. SY8519
KEGG pathway cls00401
Class: Metabolism > Biosynthesis of other secondary metabolites

Related pathways
  Arginine and proline metabolism; Phenylalanine, tyrosine and tryptophan biosynthesis; Polyketide sugar unit biosynthesis
